Pathway: Biosynthesis of cofactors - Corynebacterium aquatimens
KEGG pathway caqm01240
Organism: Corynebacterium aquatimens (Prokaryotes > Bacteria > Actinomycetota > Corynebacterium)
Derived from the reference map by orthology, which does not show that the pathway is active here.
Class: Pathway map

[Heme biosynthesis, bacteria, glutamyl-tRNA => coproporphyrin III => heme (module M00926, complete in this genome)]
Step 1: L-Glutamyl-tRNA(Glu) => (S)-4-Amino-5-oxopentanoate. L-Glutamyl-tRNA(Glu) + NADPH + H+ <=> (S)-4-Amino-5-oxopentanoate + tRNA(Glu) + NADP+ (R04109, EC 1.2.1.70). Catalysed by glutamyl-tRNA reductase: hemA (CAQUA_01315).
Step 2: (S)-4-Amino-5-oxopentanoate => 5-Aminolevulinate. 5-Aminolevulinate <=> (S)-4-Amino-5-oxopentanoate (R02272, EC 5.4.3.8). Catalysed by glutamate-1-semialdehyde 2,1-aminomutase: hemL1 (CAQUA_01405), hemL2 (CAQUA_03530).
Step 3: 5-Aminolevulinate => Porphobilinogen. 2 5-Aminolevulinate <=> Porphobilinogen + 2 H2O (R00036, EC 4.2.1.24). Catalysed by porphobilinogen synthase: hemB (CAQUA_01330).
Step 4: Porphobilinogen => Hydroxymethylbilane. 4 Porphobilinogen + H2O <=> Hydroxymethylbilane + 4 Ammonia (R00084, EC 2.5.1.61). Catalysed by hydroxymethylbilane synthase: hemC (CAQUA_01320).
Step 5: Hydroxymethylbilane => Uroporphyrinogen III. Hydroxymethylbilane <=> Uroporphyrinogen III + H2O (R03165, EC 4.2.1.75). Catalysed by uroporphyrinogen III methyltransferase / synthase: cysG (CAQUA_01325).
Step 6: Uroporphyrinogen III => Coproporphyrinogen III. Uroporphyrinogen III <=> Coproporphyrinogen III + 4 CO2 (R03197, EC 4.1.1.37). Catalysed by uroporphyrinogen decarboxylase: hemE (CAQUA_01350).
Step 7: Coproporphyrinogen III => Coproporphyrin III. Coproporphyrinogen III + 3 Oxygen <=> Coproporphyrin III + 3 Hydrogen peroxide (R04178, EC 1.3.3.15). Catalysed by protoporphyrinogen/coproporphyrinogen III oxidase: hemY (CAQUA_01355).
Step 8: Coproporphyrin III => Fe-coproporphyrin III. Fe-coproporphyrin III + 2 H+ <=> Coproporphyrin III + Fe2+ (R11329, EC 4.99.1.9). Catalysed by protoporphyrin/coproporphyrin ferrochelatase: hemH (CAQUA_05655).
Step 9: Fe-coproporphyrin III => Heme. Fe-coproporphyrin III + 2 Hydrogen peroxide <=> Heme + 2 CO2 + 4 H2O (R11522, EC 1.3.98.5). Catalysed by hydrogen peroxide-dependent heme synthase: CAQUA_05025.

[Tetrahydrofolate biosynthesis, GTP => THF (module M00126, complete in this genome)]
Step 1: GTP => Formamidopyrimidine nucleoside triphosphate. GTP + H2O <=> Formamidopyrimidine nucleoside triphosphate (R00428, EC 3.5.4.16). Catalysed by GTP cyclohydrolase IA: folE (CAQUA_01885).
Step 2: Formamidopyrimidine nucleoside triphosphate => 2,5-Diaminopyrimidine nucleoside triphosphate. Formamidopyrimidine nucleoside triphosphate + H2O <=> 2,5-Diaminopyrimidine nucleoside triphosphate + Formate (R05046, EC 3.5.4.16). Catalysed by GTP cyclohydrolase IA: folE.
Step 3: 2,5-Diaminopyrimidine nucleoside triphosphate <=> 2,5-Diamino-6-(5'-triphosphoryl-3',4'-trihydroxy-2'-oxopentyl)-amino-4-oxopyrimidine (R05048, EC 3.5.4.16). Catalysed by GTP cyclohydrolase IA: folE.
Step 4: 2,5-Diamino-6-(5'-triphosphoryl-3',4'-trihydroxy-2'-oxopentyl)-amino-4-oxopyrimidine => 7,8-Dihydroneopterin 3'-triphosphate. 7,8-Dihydroneopterin 3'-triphosphate + H2O <=> 2,5-Diamino-6-(5'-triphosphoryl-3',4'-trihydroxy-2'-oxopentyl)-amino-4-oxopyrimidine (R04639, EC 3.5.4.16). Catalysed by GTP cyclohydrolase IA: folE.
Step 5: 7,8-Dihydroneopterin 3'-triphosphate => Dihydroneopterin phosphate. Reaction R04638. No gene is listed for this step.
Step 6: Dihydroneopterin phosphate => 7,8-Dihydroneopterin. Reaction R04621. No gene is listed for this step.
- Alternative to steps 5-6: 7,8-Dihydroneopterin 3'-triphosphate => 7,8-Dihydroneopterin. 7,8-Dihydroneopterin 3'-triphosphate + 3 H2O <=> 7,8-Dihydroneopterin + 3 Orthophosphate (R04620, EC 3.1.3.1). Catalysed by alkaline phosphatase D: pld1 (CAQUA_03000), pld2 (CAQUA_06375), phoD (CAQUA_08725).
Step 7: 7,8-Dihydroneopterin => 6-(Hydroxymethyl)-7,8-dihydropterin. 7,8-Dihydroneopterin <=> Glycolaldehyde + 6-(Hydroxymethyl)-7,8-dihydropterin (R03504, EC 4.1.2.25). Catalysed by 7,8-dihydroneopterin aldolase/epimerase/oxygenase: folB (CAQUA_01895).
Step 8: 6-(Hydroxymethyl)-7,8-dihydropterin => 6-Hydroxymethyl-7,8-dihydropterin diphosphate. ATP + 6-(Hydroxymethyl)-7,8-dihydropterin <=> AMP + 6-Hydroxymethyl-7,8-dihydropterin diphosphate (R03503, EC 2.7.6.3). Catalysed by 2-amino-4-hydroxy-6-hydroxymethyldihydropteridine diphosphokinase: folK (CAQUA_01900).
Step 9: From the product of step 7: 6-(Hydroxymethyl)-7,8-dihydropterin => Dihydropteroate. 6-(Hydroxymethyl)-7,8-dihydropterin + 4-Aminobenzoate <=> Dihydropteroate + H2O (R03066, EC 2.5.1.15). Catalysed by dihydropteroate synthase: folP1 (CAQUA_01890).
Step 10: From the product of step 8: 6-Hydroxymethyl-7,8-dihydropterin diphosphate => Dihydropteroate. 6-Hydroxymethyl-7,8-dihydropterin diphosphate + 4-Aminobenzoate <=> Diphosphate + Dihydropteroate (R03067, EC 2.5.1.15). Catalysed by dihydropteroate synthase: folP1.
Step 11: Dihydropteroate => Dihydrofolate. ATP + Dihydropteroate + L-Glutamate <=> ADP + Orthophosphate + Dihydrofolate (R02237, EC 6.3.2.12, 6.3.2.17). Catalysed by dihydrofolate synthase / folylpolyglutamate synthase: fgs (CAQUA_02825).
Step 12: Dihydrofolate <=> Tetrahydrofolate. Tetrahydrofolate + NAD+ <=> Dihydrofolate + NADH + H+ (R00936, EC 1.5.1.3). Catalysed by dihydrofolate reductase: folA2 (CAQUA_08380). Alternatively: Tetrahydrofolate + NADP+ <=> Dihydrofolate + NADPH + H+ (R00939, EC 1.5.1.3). Catalysed by dihydrofolate reductase: folA2.

[Coenzyme A biosynthesis, pantothenate => CoA (module M00120, complete in this genome)]
Step 1: Pantothenate => D-4'-Phosphopantothenate. ATP + Pantothenate <=> ADP + D-4'-Phosphopantothenate (R03018, EC 2.7.1.33). Catalysed by type I pantothenate kinase: coaA (CAQUA_07700).
Step 2: D-4'-Phosphopantothenate => (R)-4'-Phosphopantothenoyl-L-cysteine. CTP + D-4'-Phosphopantothenate + L-Cysteine <=> CMP + Diphosphate + (R)-4'-Phosphopantothenoyl-L-cysteine (R04231, EC 6.3.2.5). Catalysed by phosphopantothenoylcysteine decarboxylase / phosphopantothenate---cysteine ligase: coaBC (CAQUA_05365).
Step 3: (R)-4'-Phosphopantothenoyl-L-cysteine => Pantetheine 4'-phosphate. (R)-4'-Phosphopantothenoyl-L-cysteine <=> Pantetheine 4'-phosphate + CO2 (R03269, EC 4.1.1.36). Catalysed by phosphopantothenoylcysteine decarboxylase / phosphopantothenate---cysteine ligase: coaBC.
Step 4: Pantetheine 4'-phosphate => Dephospho-CoA. ATP + Pantetheine 4'-phosphate <=> Diphosphate + Dephospho-CoA (R03035, EC 2.7.7.3). Catalysed by pantetheine-phosphate adenylyltransferase: coaD (CAQUA_06450).
Step 5: Dephospho-CoA => CoA. ATP + Dephospho-CoA <=> ADP + CoA (R00130, EC 2.7.1.24). Catalysed by dephospho-CoA kinase: coaE (CAQUA_06290).

[Adenine ribonucleotide biosynthesis, IMP => ADP,ATP (module M00049, complete in this genome)]
Step 1: IMP => N6-(1,2-Dicarboxyethyl)-AMP. GTP + IMP + L-Aspartate <=> GDP + Orthophosphate + N6-(1,2-Dicarboxyethyl)-AMP (R01135, EC 6.3.4.4). Catalysed by adenylosuccinate synthase: purA (CAQUA_10080).
Step 2: N6-(1,2-Dicarboxyethyl)-AMP => AMP. N6-(1,2-Dicarboxyethyl)-AMP <=> Fumarate + AMP (R01083, EC 4.3.2.2). Catalysed by adenylosuccinate lyase: purB (CAQUA_02090).
Step 3: AMP => ADP. ATP + AMP <=> 2 ADP (R00127, EC 2.7.4.3). Catalysed by adenylate kinase: adk (CAQUA_09765).
Step 4: ADP => ATP. ATP + NDP <=> ADP + Nucleoside triphosphate (R00331, EC 2.7.4.6). Catalysed by nucleoside-diphosphate kinase: ndk (CAQUA_02995).

[C1-unit interconversion, prokaryotes (module M00140, complete in this genome)]
Step 1: Tetrahydrofolate => 5,10-Methylenetetrahydrofolate. 5,10-Methylenetetrahydrofolate + Glycine + H2O <=> Tetrahydrofolate + L-Serine (R00945, EC 2.1.2.1). Catalysed by glycine hydroxymethyltransferase: glyA1 (CAQUA_07695).
Step 2: 5,10-Methylenetetrahydrofolate <=> 5,10-Methenyltetrahydrofolate. 5,10-Methylenetetrahydrofolate + NADP+ <=> 5,10-Methenyltetrahydrofolate + NADPH (R01220, EC 1.5.1.5). Catalysed by methylenetetrahydrofolate dehydrogenase (NADP+) / methenyltetrahydrofolate cyclohydrolase: folD (CAQUA_09440).
Step 3: 5,10-Methenyltetrahydrofolate <=> 10-Formyltetrahydrofolate. 5,10-Methenyltetrahydrofolate + H2O <=> 10-Formyltetrahydrofolate + H+ (R01655, EC 3.5.4.9). Catalysed by methylenetetrahydrofolate dehydrogenase (NADP+) / methenyltetrahydrofolate cyclohydrolase: folD.
Step 4: 10-Formyltetrahydrofolate => Tetrahydrofolate. Tetrahydrofolate + Formate + ATP <=> ADP + Orthophosphate + 10-Formyltetrahydrofolate (R00943, EC 6.3.4.3). Catalysed by formate--tetrahydrofolate ligase: fhs (CAQUA_05785).

[Lipoic acid biosynthesis, plants and bacteria, octanoyl-ACP => dihydrolipoyl-E2/H (module M00881, complete in this genome)]
Step 1: Octanoyl-[acp] => [Lipoyl-carrier protein E2]-N6-octanoyl-L-lysine. Octanoyl-[acp] + Lipoyl-carrier protein E2 <=> [Lipoyl-carrier protein E2]-N6-octanoyl-L-lysine + Acyl-carrier protein (R12427, EC 2.3.1.181). Catalysed by lipoyl(octanoyl) transferase: lipB (CAQUA_03715).
Step 2: [Lipoyl-carrier protein E2]-N6-octanoyl-L-lysine => Enzyme N6-(dihydrolipoyl)lysine. [Lipoyl-carrier protein E2]-N6-octanoyl-L-lysine + [Fe-S] cluster scaffold protein carrying a [4Fe-4S]2+ cluster + 2 S-Adenosyl-L-methionine + 2 Reduced [2Fe-2S] ferredoxin + 8 H+ <=> Enzyme N6-(dihydrolipoyl)lysine + [Fe-S] cluster scaffold protein + 2 Hydrogen sulfide + 4 Fe2+ + 2 L-Methionine + 2 5'-Deoxyadenosine + 2 Oxidized [2Fe-2S] ferredoxin (R12423, EC 2.8.1.8). Catalysed by lipoyl synthase: lipA (CAQUA_03710).
Step 3: From the substrate of step 1: Octanoyl-[acp] => [Glycine cleavage system H]-N6-octanoyl-L-lysine. Octanoyl-[acp] + Glycine cleavage system H <=> [Glycine cleavage system H]-N6-octanoyl-L-lysine + Acyl-carrier protein (R12428, EC 2.3.1.181). Catalysed by lipoyl(octanoyl) transferase: lipB.
Step 4: [Glycine cleavage system H]-N6-octanoyl-L-lysine => Dihydrolipoylprotein. [Glycine cleavage system H]-N6-octanoyl-L-lysine + [Fe-S] cluster scaffold protein carrying a [4Fe-4S]2+ cluster + 2 S-Adenosyl-L-methionine + 2 Reduced [2Fe-2S] ferredoxin + 8 H+ <=> Dihydrolipoylprotein + [Fe-S] cluster scaffold protein + 2 Hydrogen sulfide + 4 Fe2+ + 2 L-Methionine + 2 5'-Deoxyadenosine + 2 Oxidized [2Fe-2S] ferredoxin (R12424, EC 2.8.1.8). Catalysed by lipoyl synthase: lipA.

[Heme biosynthesis, plants and bacteria, glutamate => heme (module M00121, partly present)]
Step 1: L-Glutamate => L-Glutamyl-tRNA(Glu). tRNA(Glu) + L-Glutamate + ATP <=> L-Glutamyl-tRNA(Glu) + Diphosphate + AMP (R05578, EC 6.1.1.17). Catalysed by glutamyl-tRNA synthetase: gltX1 (CAQUA_00730), gltX2 (CAQUA_06550).
Step 2: L-Glutamyl-tRNA(Glu) => (S)-4-Amino-5-oxopentanoate. Reaction R04109 (hemA), as in step 1 of module M00926.
Step 3: (S)-4-Amino-5-oxopentanoate => 5-Aminolevulinate. Reaction R02272 (hemL1, hemL2), as in step 2 of module M00926.
Step 4: 5-Aminolevulinate => Porphobilinogen. Reaction R00036 (hemB), as in step 3 of module M00926.
Step 5: Porphobilinogen => Hydroxymethylbilane. Reaction R00084 (hemC), as in step 4 of module M00926.
Step 6: Hydroxymethylbilane => Uroporphyrinogen III. Reaction R03165 (cysG), as in step 5 of module M00926.
Step 7: Uroporphyrinogen III => Coproporphyrinogen III. Reaction R03197 (hemE), as in step 6 of module M00926.
Step 8: Coproporphyrinogen III => Protoporphyrinogen IX. Reaction R03220 or R06895. No gene is listed for this step.
Step 9: Protoporphyrinogen IX => Protoporphyrin. Protoporphyrinogen IX + 3 Oxygen <=> Protoporphyrin + 3 Hydrogen peroxide (R03222, EC 1.3.3.4). Catalysed by protoporphyrinogen/coproporphyrinogen III oxidase: hemY.
Step 10: Protoporphyrin => Heme. Protoporphyrin + Fe2+ <=> Heme + 2 H+ (R00310, EC 4.98.1.1). Catalysed by protoporphyrin/coproporphyrin ferrochelatase: hemH.

[Riboflavin biosynthesis, plants and bacteria, GTP => riboflavin/FMN/FAD (module M00125, partly present)]
Step 1: GTP => 2,5-Diamino-6-(5-phospho-D-ribosylamino)pyrimidin-4(3H)-one. GTP + 4 H2O <=> Formate + 2,5-Diamino-6-(5-phospho-D-ribosylamino)pyrimidin-4(3H)-one + 2 Orthophosphate (R00425, EC 3.5.4.25). Catalysed by 3,4-dihydroxy 2-butanone 4-phosphate synthase / GTP cyclohydrolase II: ribBA (CAQUA_05410).
Step 2: 2,5-Diamino-6-(5-phospho-D-ribosylamino)pyrimidin-4(3H)-one => 5-Amino-6-(5'-phosphoribosylamino)uracil. 2,5-Diamino-6-(5-phospho-D-ribosylamino)pyrimidin-4(3H)-one + H2O <=> 5-Amino-6-(5'-phosphoribosylamino)uracil + Ammonia (R03459, EC 3.5.4.26). Catalysed by diaminohydroxyphosphoribosylaminopyrimidine deaminase / 5-amino-6-(5-phosphoribosylamino)uracil reductase: ribD (CAQUA_05400).
Step 3: 5-Amino-6-(5'-phosphoribosylamino)uracil => 5-Amino-6-(5'-phospho-D-ribitylamino)uracil. 5-Amino-6-(5'-phospho-D-ribitylamino)uracil + NADP+ <=> 5-Amino-6-(5'-phosphoribosylamino)uracil + NADPH + H+ (R03458, EC 1.1.1.193). Catalysed by diaminohydroxyphosphoribosylaminopyrimidine deaminase / 5-amino-6-(5-phosphoribosylamino)uracil reductase: ribD.
Step 4: 5-Amino-6-(5'-phospho-D-ribitylamino)uracil => 5-Amino-6-(1-D-ribitylamino)uracil. Reaction R07280. No gene is listed for this step.
Step 5: New starting compound: D-Ribulose 5-phosphate => L-3,4-Dihydroxybutan-2-one 4-phosphate. D-Ribulose 5-phosphate <=> L-3,4-Dihydroxybutan-2-one 4-phosphate + Formate (R07281, EC 4.1.99.12). Catalysed by 3,4-dihydroxy 2-butanone 4-phosphate synthase / GTP cyclohydrolase II: ribBA.
Step 6: 5-Amino-6-(1-D-ribitylamino)uracil + L-3,4-Dihydroxybutan-2-one 4-phosphate => 6,7-Dimethyl-8-(D-ribityl)lumazine. 5-Amino-6-(1-D-ribitylamino)uracil + L-3,4-Dihydroxybutan-2-one 4-phosphate <=> 6,7-Dimethyl-8-(D-ribityl)lumazine + 2 H2O + Orthophosphate (R04457, EC 2.5.1.78). Catalysed by 6,7-dimethyl-8-ribityllumazine synthase: ribH (CAQUA_05415).
Step 7: 6,7-Dimethyl-8-(D-ribityl)lumazine => Riboflavin. 2 6,7-Dimethyl-8-(D-ribityl)lumazine <=> Riboflavin + 5-Amino-6-(1-D-ribitylamino)uracil (R00066, EC 2.5.1.9). Catalysed by riboflavin synthase: ribE (CAQUA_05405).
Step 8: Riboflavin => FMN. ATP + Riboflavin <=> ADP + FMN (R00549, EC 2.7.1.26). Catalysed by riboflavin kinase / FMN adenylyltransferase: ribF (CAQUA_04550).
Step 9: FMN => FAD. ATP + FMN <=> Diphosphate + FAD (R00161, EC 2.7.7.2). Catalysed by riboflavin kinase / FMN adenylyltransferase: ribF.

[De novo pyrimidine biosynthesis, glutamine (+ PRPP) => UMP (module M00051, partly present)]
Step 1: L-Glutamine => Carbamoyl phosphate. 2 ATP + L-Glutamine + HCO3- + H2O <=> 2 ADP + Orthophosphate + L-Glutamate + Carbamoyl phosphate (R00575, EC 6.3.5.5). Catalysed by carbamoyl-phosphate synthase large subunit: carB (CAQUA_05340); carbamoyl-phosphate synthase small subunit: carA (CAQUA_05335).
Step 2: Carbamoyl phosphate => N-Carbamoyl-L-aspartate. Carbamoyl phosphate + L-Aspartate <=> Orthophosphate + N-Carbamoyl-L-aspartate (R01397, EC 2.1.3.2). Catalysed by aspartate carbamoyltransferase catalytic subunit: pyrB (CAQUA_05325).
Step 3: N-Carbamoyl-L-aspartate => (S)-Dihydroorotate. (S)-Dihydroorotate + H2O <=> N-Carbamoyl-L-aspartate (R01993, EC 3.5.2.3). Catalysed by dihydroorotase: pyrC (CAQUA_05330).
Step 4: (S)-Dihydroorotate => Orotate. (S)-Dihydroorotate + Quinone <=> Orotate + Hydroquinone (R01868, EC 1.3.5.2). Catalysed by dihydroorotate dehydrogenase: pyrD (CAQUA_05695).
Step 5: Orotate + 5-Phospho-alpha-D-ribose 1-diphosphate => Orotidine 5'-phosphate. Orotidine 5'-phosphate + Diphosphate <=> Orotate + 5-Phospho-alpha-D-ribose 1-diphosphate (R01870, EC 2.4.2.10). Catalysed by orotate phosphoribosyltransferase: pyrE (CAQUA_10120).
Step 6: Orotidine 5'-phosphate => UMP. Orotidine 5'-phosphate <=> UMP + CO2 (R00965, EC 4.1.1.23). Catalysed by orotidine-5'-phosphate decarboxylase: CAQUA_05345.

[Menaquinone biosynthesis, chorismate (+ polyprenyl-PP) => menaquinol (module M00116, partly present)]
Step 1: Chorismate <=> Isochorismate. Reaction R01717. No gene is listed for this step.
Step 2: Isochorismate => 2-Succinyl-5-enolpyruvyl-6-hydroxy-3-cyclohexene-1-carboxylate. Isochorismate + 2-Oxoglutarate <=> 2-Succinyl-5-enolpyruvyl-6-hydroxy-3-cyclohexene-1-carboxylate + CO2 (R08165, EC 2.2.1.9). Catalysed by 2-succinyl-5-enolpyruvyl-6-hydroxy-3-cyclohexene-1-carboxylate synthase: menD (CAQUA_01505).
Step 3: 2-Succinyl-5-enolpyruvyl-6-hydroxy-3-cyclohexene-1-carboxylate => (1R,6R)-6-Hydroxy-2-succinylcyclohexa-2,4-diene-1-carboxylate. Reaction R08166. No gene is listed for this step.
Step 4: (1R,6R)-6-Hydroxy-2-succinylcyclohexa-2,4-diene-1-carboxylate => 2-Succinylbenzoate. 2-Succinylbenzoate + H2O <=> (1R,6R)-6-Hydroxy-2-succinylcyclohexa-2,4-diene-1-carboxylate (R04031, EC 4.2.1.113). Catalysed by o-succinylbenzoate synthase: catB (CAQUA_01495).
Step 5: 2-Succinylbenzoate => 2-Succinylbenzoyl-CoA. ATP + 2-Succinylbenzoate + CoA <=> AMP + Diphosphate + 2-Succinylbenzoyl-CoA (R04030, EC 6.2.1.26). Catalysed by o-succinylbenzoate---CoA ligase: menE (CAQUA_01470).
Step 6: 2-Succinylbenzoyl-CoA => 1,4-Dihydroxy-2-naphthoyl-CoA. 2-Succinylbenzoyl-CoA <=> 1,4-Dihydroxy-2-naphthoyl-CoA + H2O (R07263, EC 4.1.3.36). Catalysed by naphthoate synthase: menB (CAQUA_01485).
Step 7: 1,4-Dihydroxy-2-naphthoyl-CoA => 1,4-Dihydroxy-2-naphthoate. Reaction R07262. No gene is listed for this step.
Step 8: 1,4-Dihydroxy-2-naphthoate + all-trans-Polyprenyl diphosphate => Demethylmenaquinol. all-trans-Polyprenyl diphosphate + 1,4-Dihydroxy-2-naphthoate <=> Demethylmenaquinol + Diphosphate + CO2 (R10757, EC 2.5.1.74). Catalysed by 1,4-dihydroxy-2-naphthoate polyprenyltransferase: menA (CAQUA_01460).
Step 9: Demethylmenaquinol => Menaquinol. Demethylmenaquinol + S-Adenosyl-L-methionine <=> Menaquinol + S-Adenosyl-L-homocysteine (R09736, EC 2.1.1.163). Catalysed by demethylmenaquinone methyltransferase / 2-methoxy-6-polyprenyl-1,4-benzoquinol methylase: ubiE (CAQUA_01520).

[Pyrimidine ribonucleotide biosynthesis, UMP => UDP/UTP,CDP/CTP (module M00052, partly present)]
Step 1: UMP <=> UDP. ATP + UMP <=> ADP + UDP (R00158, EC 2.7.4.22). Catalysed by uridylate kinase: pyrH (CAQUA_04380).
Step 2: UDP <=> UTP. ATP + UDP <=> ADP + UTP (R00156, EC 2.7.4.6). Catalysed by nucleoside-diphosphate kinase: ndk.
Step 3: UTP => CTP. Reaction R00571 or R00573. No gene is listed for this step.
Step 4: CTP <=> CDP. ATP + CDP <=> ADP + CTP (R00570, EC 2.7.4.6). Catalysed by nucleoside-diphosphate kinase: ndk.

[NAD biosynthesis, aspartate => quinolinate => NAD (module M00115, partly present)]
Step 1: L-Aspartate => Iminoaspartate. Reaction R00481 or R07410 or R07407. No gene is listed for this step.
Step 2: Iminoaspartate => Quinolinate. Reaction R04292. No gene is listed for this step.
Step 3: Quinolinate => Nicotinate D-ribonucleotide. Nicotinate D-ribonucleotide + Diphosphate + CO2 <=> Quinolinate + 5-Phospho-alpha-D-ribose 1-diphosphate (R03348, EC 2.4.2.19). Catalysed by nicotinate-nucleotide pyrophosphorylase (carboxylating): nadC (CAQUA_06665).
Step 4: Nicotinate D-ribonucleotide => Deamino-NAD+. ATP + Nicotinate D-ribonucleotide <=> Diphosphate + Deamino-NAD+ (R03005, EC 2.7.7.18). Catalysed by nicotinate-nucleotide adenylyltransferase: nadD (CAQUA_03095).
Step 5: Deamino-NAD+ => NAD+. ATP + Deamino-NAD+ + Ammonia <=> AMP + Diphosphate + NAD+ (R00189, EC 6.3.1.5). Catalysed by NAD+ synthase: nadE (CAQUA_02425).

[Further reactions]
- Uroporphyrinogen III => Precorrin 2. 2 S-Adenosyl-L-methionine + Uroporphyrinogen III <=> 2 S-Adenosyl-L-homocysteine + Precorrin 2 (R03194, EC 2.1.1.107). Catalysed by uroporphyrin-III C-methyltransferase: sumT (CAQUA_04460); uroporphyrinogen III methyltransferase / synthase: cysG.
- 3-Ketoglutaryl-[acp] methyl ester => 3-Hydroxyglutaryl-[acp] methyl ester. 3-Ketoglutaryl-[acp] methyl ester + NADPH + H+ <=> 3-Hydroxyglutaryl-[acp] methyl ester + NADP+ (R10116, EC 1.1.1.100). Catalysed by 3-oxoacyl-[acyl-carrier protein] reductase: fabG3 (CAQUA_03685).
- 3-Ketopimeloyl-[acp] methyl ester => 3-Hydroxypimeloyl-[acp] methyl ester. 3-Ketopimeloyl-[acp] methyl ester + NADPH + H+ <=> 3-Hydroxypimeloyl-[acp] methyl ester + NADP+ (R10120, EC 1.1.1.100). Catalysed by 3-oxoacyl-[acyl-carrier protein] reductase: fabG3.
- 4-Amino-2-methyl-5-(phosphooxymethyl)pyrimidine => 4-Amino-5-hydroxymethyl-2-methylpyrimidine diphosphate. ATP + 4-Amino-2-methyl-5-(phosphooxymethyl)pyrimidine <=> ADP + 4-Amino-5-hydroxymethyl-2-methylpyrimidine diphosphate (R04509, EC 2.7.4.7). Catalysed by hydroxymethylpyrimidine kinase / phosphomethylpyrimidine kinase / thiamine-phosphate diphosphorylase: thiD (CAQUA_09875).
- 4-Amino-5-hydroxymethyl-2-methylpyrimidine diphosphate + 2-(2-Carboxy-4-methylthiazol-5-yl)ethyl phosphate => Thiamin monophosphate. 4-Amino-5-hydroxymethyl-2-methylpyrimidine diphosphate + 2-(2-Carboxy-4-methylthiazol-5-yl)ethyl phosphate <=> Thiamin monophosphate + Diphosphate + CO2 (R10712, EC 2.5.1.3). Catalysed by thiamine-phosphate pyrophosphorylase: thiE (CAQUA_00210); hydroxymethylpyrimidine kinase / phosphomethylpyrimidine kinase / thiamine-phosphate diphosphorylase: thiD.
- Thiamin monophosphate => Thiamin diphosphate. ATP + Thiamin monophosphate <=> ADP + Thiamin diphosphate (R00617, EC 2.7.4.16). Catalysed by thiamine-monophosphate kinase: thiL (CAQUA_06475).
- 2-Methoxy-6-all-trans-polyprenyl-1,4-benzoquinol => 5-Methoxy-2-methyl-3-(all-trans-polyprenyl)benzene-1,4-diol. S-Adenosyl-L-methionine + 2-Methoxy-6-all-trans-polyprenyl-1,4-benzoquinol <=> S-Adenosyl-L-homocysteine + 5-Methoxy-2-methyl-3-(all-trans-polyprenyl)benzene-1,4-diol (R09737, EC 2.1.1.201). Catalysed by demethylmenaquinone methyltransferase / 2-methoxy-6-polyprenyl-1,4-benzoquinol methylase: ubiE.
- Dimethylbenzimidazole => N1-(5-Phospho-alpha-D-ribosyl)-5,6-dimethylbenzimidazole. Nicotinate D-ribonucleotide + Dimethylbenzimidazole <=> Nicotinate + N1-(5-Phospho-alpha-D-ribosyl)-5,6-dimethylbenzimidazole + H+ (R04148, EC 2.4.2.21). Catalysed by nicotinate-nucleotide--dimethylbenzimidazole phosphoribosyltransferase: cobT (CAQUA_03760).
- N1-(5-Phospho-alpha-D-ribosyl)-5,6-dimethylbenzimidazole => alpha-Ribazole. N1-(5-Phospho-alpha-D-ribosyl)-5,6-dimethylbenzimidazole + H2O <=> alpha-Ribazole + Orthophosphate (R04594, EC 3.1.3.73). Catalysed by ribonuclease H / adenosylcobalamin/alpha-ribazole phosphatase: pspA1 (CAQUA_03565).
- D-Fructose 6-phosphate => D-Mannose 6-phosphate. D-Mannose 6-phosphate <=> D-Fructose 6-phosphate (R00772, EC 5.3.1.8). Catalysed by mannose-6-phosphate isomerase: manA (CAQUA_09155).
- D-Mannose 1-phosphate => GDP-mannose. GTP + D-Mannose 1-phosphate <=> Diphosphate + GDP-mannose (R00885, EC 2.7.7.13). Catalysed by mannose-1-phosphate guanylyltransferase: hddC (CAQUA_09180).
- D-Glucose 1-phosphate => UDP-glucose. UTP + D-Glucose 1-phosphate <=> Diphosphate + UDP-glucose (R00289, EC 2.7.7.9). Catalysed by UTP--glucose-1-phosphate uridylyltransferase: gtaB (CAQUA_08080).
- UDP-glucose => UDP-glucuronate. UDP-glucose + H2O + 2 NAD+ <=> UDP-glucuronate + 2 NADH + 2 H+ (R00286, EC 1.1.1.22). Catalysed by UDPglucose 6-dehydrogenase: tuaD (CAQUA_10535).
- 2-Oxo-3-hydroxy-4-phosphobutanoate <=> O-Phospho-4-hydroxy-L-threonine. O-Phospho-4-hydroxy-L-threonine + 2-Oxoglutarate <=> 2-Oxo-3-hydroxy-4-phosphobutanoate + L-Glutamate (R05085, EC 2.6.1.52). Catalysed by phosphoserine aminotransferase: serC (CAQUA_08510).
- Dethiobiotin => Biotin. Dethiobiotin + Sulfur donor + 2 S-Adenosyl-L-methionine + 2 e- + 2 H+ <=> Biotin + 2 L-Methionine + 2 5'-Deoxyadenosine (R01078, EC 2.8.1.6). Catalysed by biotin synthase: bioB (CAQUA_04070).
- L-Valine <=> 3-Methyl-2-oxobutanoic acid. L-Valine + 2-Oxoglutarate <=> 3-Methyl-2-oxobutanoic acid + L-Glutamate (R01214, EC 2.6.1.42). Catalysed by branched-chain amino acid aminotransferase: ilvE (CAQUA_03755).
- Adenylated molybdopterin => Molybdoenzyme molybdenum cofactor. Adenylated molybdopterin + Molybdate <=> Molybdoenzyme molybdenum cofactor + AMP + H2O (R09735, EC 2.10.1.1). Catalysed by molybdopterin molybdotransferase: moeA (CAQUA_08075).
- D-Ribose 5-phosphate + D-Glyceraldehyde 3-phosphate + L-Glutamine => Pyridoxal phosphate. D-Ribose 5-phosphate + D-Glyceraldehyde 3-phosphate + L-Glutamine <=> Pyridoxal phosphate + L-Glutamate + 3 H2O + Orthophosphate (R10089, EC 4.3.3.6). Catalysed by pyridoxal 5'-phosphate synthase pdxS subunit: pdxS (CAQUA_05825).
- 4-Amino-4-deoxychorismate => 4-Aminobenzoate. 4-Amino-4-deoxychorismate <=> 4-Aminobenzoate + Pyruvate (R05553, EC 4.1.3.38). Catalysed by 4-amino-4-deoxychorismate lyase: dat (CAQUA_02185).
- Heme => Heme O. Heme + H2O + trans,trans-Farnesyl diphosphate <=> Heme O + Diphosphate (R07411, EC 2.5.1.141). Catalysed by heme o synthase: ctaB (CAQUA_05505).
- Heme O => Heme A. Heme O + H2O + 2 Acceptor <=> Heme A + 2 Reduced acceptor (R07412, EC 1.17.99.9). Catalysed by heme a synthase: ctaA (CAQUA_05510).
- GTP => 7,8-Dihydroneopterin 3'-triphosphate. GTP + H2O <=> 7,8-Dihydroneopterin 3'-triphosphate + Formate (R00424, EC 3.5.4.16). Catalysed by GTP cyclohydrolase IA: folE.
- 4-Methyl-5-(2-phosphooxyethyl)thiazole + 4-Amino-5-hydroxymethyl-2-methylpyrimidine diphosphate => Thiamin monophosphate. 4-Amino-5-hydroxymethyl-2-methylpyrimidine diphosphate + 4-Methyl-5-(2-phosphooxyethyl)thiazole <=> Diphosphate + Thiamin monophosphate (R03223, EC 2.5.1.3). Catalysed by thiamine-phosphate pyrophosphorylase: thiE; hydroxymethylpyrimidine kinase / phosphomethylpyrimidine kinase / thiamine-phosphate diphosphorylase: thiD.
- NAD+ => NADP+. ATP + NAD+ <=> ADP + NADP+ (R00104, EC 2.7.1.23). Catalysed by NAD+ kinase: ppnK (CAQUA_06050).
- Dihydrofolate <=> Folate. Dihydrofolate + NAD+ <=> Folate + NADH + H+ (R02235, EC 1.5.1.3). Catalysed by dihydrofolate reductase: folA2.
- Folate => Tetrahydrofolate. Tetrahydrofolate + 2 NAD+ <=> Folate + 2 NADH + 2 H+ (R00937, EC 1.5.1.3). Catalysed by dihydrofolate reductase: folA2.
- Tetrahydrofolate <=> THF-L-glutamate. ATP + Tetrahydrofolate + L-Glutamate <=> ADP + Orthophosphate + THF-L-glutamate (R00942, EC 6.3.2.17). Catalysed by dihydrofolate synthase / folylpolyglutamate synthase: fgs.
- Folate => Tetrahydrofolate. Tetrahydrofolate + 2 NADP+ <=> Folate + 2 NADPH + 2 H+ (R00940, EC 1.5.1.3). Catalysed by dihydrofolate reductase: folA2.
- Dihydrofolate <=> Folate. Dihydrofolate + NADP+ <=> Folate + NADPH + H+ (R02236, EC 1.5.1.3). Catalysed by dihydrofolate reductase: folA2.
- Thiamine => 5-(2-Hydroxyethyl)-4-methylthiazole + 4-Amino-5-hydroxymethyl-2-methylpyrimidine. Thiamine + H2O <=> 4-Amino-5-hydroxymethyl-2-methylpyrimidine + 5-(2-Hydroxyethyl)-4-methylthiazole + H+ (R02133, EC 3.5.99.2). Catalysed by thiaminase (transcriptional activator TenA): tenA (CAQUA_00065).
- 4-Amino-5-hydroxymethyl-2-methylpyrimidine => 4-Amino-2-methyl-5-(phosphooxymethyl)pyrimidine. ATP + 4-Amino-5-hydroxymethyl-2-methylpyrimidine <=> ADP + 4-Amino-2-methyl-5-(phosphooxymethyl)pyrimidine (R03471, EC 2.7.1.49). Catalysed by hydroxymethylpyrimidine kinase / phosphomethylpyrimidine kinase / thiamine-phosphate diphosphorylase: thiD.
- 5-(2-Hydroxyethyl)-4-methylthiazole => 4-Methyl-5-(2-phosphooxyethyl)thiazole. ATP + 5-(2-Hydroxyethyl)-4-methylthiazole <=> ADP + 4-Methyl-5-(2-phosphooxyethyl)thiazole (R04448, EC 2.7.1.50). Catalysed by hydroxyethylthiazole kinase: thiM (CAQUA_00205).
- Enzyme N6-(dihydrolipoyl)lysine <=> Enzyme N6-(lipoyl)lysine. Enzyme N6-(dihydrolipoyl)lysine + NAD+ <=> Enzyme N6-(lipoyl)lysine + NADH + H+ (R07618, EC 1.8.1.4). Catalysed by dihydrolipoyl dehydrogenase: lpd (CAQUA_01170).
- Pyridoxal <=> Pyridoxal phosphate. ATP + Pyridoxal <=> ADP + Pyridoxal phosphate (R00174, EC 2.7.1.35). Catalysed by pyridoxine kinase: pdxY (CAQUA_03305).
- L-Methionine => S-Adenosyl-L-methionine. Orthophosphate + Diphosphate + S-Adenosyl-L-methionine <=> ATP + L-Methionine + H2O (R00177, EC 2.5.1.6). Catalysed by S-adenosylmethionine synthetase: metK (CAQUA_05370).
- Nicotinamide => Nicotinate. Nicotinamide + H2O <=> Nicotinate + Ammonia (R01268, EC 3.5.1.19). Catalysed by nicotinamidase/pyrazinamidase: CAQUA_02550.
- Nicotinate => Nicotinate D-ribonucleotide. Nicotinate D-ribonucleotide + Diphosphate + ADP + Orthophosphate <=> Nicotinate + 5-Phospho-alpha-D-ribose 1-diphosphate + ATP + H2O + H+ (R01724, EC 6.3.4.21). Catalysed by nicotinate phosphoribosyltransferase: pncB1 (CAQUA_02475).
- Pyridoxine <=> Pyridoxine phosphate. ATP + Pyridoxine <=> ADP + Pyridoxine phosphate (R01909, EC 2.7.1.35). Catalysed by pyridoxine kinase: pdxY.
- L-Cysteine => [Enzyme]-S-sulfanylcysteine. [Enzyme]-cysteine + L-Cysteine <=> [Enzyme]-S-sulfanylcysteine + L-Alanine (R07460, EC 2.8.1.7). Catalysed by cysteine desulfurase: iscS2 (CAQUA_06815).
- 7,8-Dihydrobiopterin => Tetrahydrobiopterin. Tetrahydrobiopterin + NADP+ <=> 7,8-Dihydrobiopterin + NADPH + H+ (R11765, EC 1.5.1.3). Catalysed by dihydrofolate reductase: folA2.
- THF-polyglutamate <=> THF-polyglutamate. ATP + THF-polyglutamate(n) + L-Glutamate <=> ADP + Orthophosphate + THF-polyglutamate(n+1) (R04241, EC 6.3.2.17). Catalysed by dihydrofolate synthase / folylpolyglutamate synthase: fgs.

[Modules complete in this genome]
- Tetrahydrofolate biosynthesis, GTP => THF (M00126)
- Adenine ribonucleotide biosynthesis, IMP => ADP,ATP (M00049)
- C1-unit interconversion, prokaryotes (M00140)
- Coenzyme A biosynthesis, pantothenate => CoA (M00120)
- Lipoic acid biosynthesis, plants and bacteria, octanoyl-ACP => dihydrolipoyl-E2/H (M00881)
- Heme biosynthesis, bacteria, glutamyl-tRNA => coproporphyrin III => heme (M00926)
